Fructose and mannose metabolism in Borrelia turicatae
Subsystem of 142.3 (emmamglass/PATHGENN), a genome-scale metabolic model of Borrelia turicatae. It holds 9 reactions and 11 genes.
The model file names no subsystems; reactions are grouped by the subsystem or pathway that their identifiers have in BiGG, VMH, KEGG or MetaCyc, so a group may be only a fragment of its pathway.
Gene identifiers with a prefix, such as dat:HRM2_08670, appear to be sequence matches in KEGG and can belong to other species.

1. Protein-N(pai)-phosphohistidine:sugar N(pai)-phosphotransferase (rxn06224_c), EC 2.7.1.69
   D-Mannitol + Protein N-pros-phosphohistidine <=> 1-O-phosphonato-D-mannitol + Protein histidine  (cytosol)
   Genes: dat:HRM2_08670

2. Protein-N(pai)-phosphohistidine:sugar N(pai)-phosphotransferase (rxn06348_c), EC 2.7.1.69
   D-Fructose + Protein N-pros-phosphohistidine <=> D-fructose-1-phosphate + Protein histidine  (cytosol)
   Genes: btu:BT0408 or btu:BT0629 or scd:Spica_2569

3. Fructose-1-Phosphate Kinase (rxn30019_c), EC 2.7.1.56
   ATP + D-fructose-1-phosphate <=> ADP + H+ + D-fructose-1,6-bisphosphate  (cytosol)
   Genes: btu:BT0630

4. D-Fructose 1-phosphate D-glyceraldehyde-3-phosphate-lyase (rxn38459_c), EC 4.1.2.13
   D-fructose-1-phosphate <=> D-Glyceraldehyde + Glycerone-phosphate  (cytosol)
   Genes: bpak:X966_02225

5. Mannose-1-Phosphate Guanylyltransferase (rxn33633_c), EC 2.7.7.13
   D-Mannose1-phosphate + GTP => GDP-mannose + PPi  (cytosol)
   Genes: ful:C4N20_04100

6. D-Mannose 6-phosphate 1,6-phosphomutase (rxn32754_c), EC 5.4.2.8
   D-Mannose1-phosphate <=> D-mannose-6-phosphate  (cytosol)
   Genes: btu:BT0835

7. D-mannose-6-phosphate aldose-ketose-isomerase (rxn32684_c), EC 5.3.1.8
   D-mannose-6-phosphate <=> 6-O-phosphonato-beta-D-fructofuranose  (cytosol)
   Genes: btu:BT0407

8. Diphosphate:Beta-D-Fructose-6-Phosphate 1-Phosphotransferase (rxn15298_c), EC 2.7.1.90
   PPi + 6-O-phosphonato-beta-D-fructofuranose <=> Phosphate + H+ + 1,6-di-O-phosphonato-beta-D-fructofuranose  (cytosol)
   Genes: btu:BT0020

9. D-Allose-6-Phosphate Aldose-Ketose-Isomerase (rxn08113_c), EC 5.3.1.-
   D-Allose 6-phosphate <=> Allulose 6-phosphate  (cytosol)
   Genes: pcay:FRD00_24375